iTZ479_v2 (SBGlab/SBG_GEMs): Riboflavin Metabolism
Organism: Thermotoga maritima MSB8
9 reactions and 5 genes.

- D-Ribulose 5-phosphate -> 3,4-dihydroxy-2-butanone 4-phosphate + Formate + H+ in the cytoplasm. 3,4-Dihydroxy-2-butanone-4-phosphate synthase (EC 4.1.99.12), encoded by TM_1826.
- 4-(1-D-Ribitylamino)-5-aminouracil + 3,4-dihydroxy-2-butanone 4-phosphate -> 6,7-Dimethyl-8-(1-D-ribityl)lumazine + 2 H2O + Phosphate in the cytoplasm. riboflavin synthase (EC 2.5.1.78, 2.5.1.9), encoded by TM_1827 and TM_1825.
- 2 6,7-Dimethyl-8-(1-D-ribityl)lumazine -> 4-(1-D-Ribitylamino)-5-aminouracil + Riboflavin in the cytoplasm. riboflavin synthase (EC 2.5.1.9), encoded by TM_1827 and TM_1825.
- ATP + Riboflavin -> ADP + FMN + H+ in the cytoplasm. riboflavin kinase (EC 2.7.1.26), encoded by TM_0857.
- ATP + FMN + H+ -> FAD + Diphosphate in the cytoplasm. FMN adenylyltransferase (EC 2.7.7.2), encoded by TM_0857.
- GTP + 3 H2O -> 2,5-Diamino-6-hydroxy-4-(5'-phosphoribosylamino)-pyrimidine + Formate + 2 H+ + Diphosphate in the cytoplasm. GTP cyclohydrolase II, encoded by TM_1826.
- 2,5-Diamino-6-hydroxy-4-(5'-phosphoribosylamino)-pyrimidine + H+ + H2O -> 5-Amino-6-(5'-phosphoribosylamino)uracil + Ammonium in the cytoplasm. diaminohydroxyphosphoribosylaminopyrimidine deaminase, encoded by TM_1828.
- 5-Amino-6-(5'-phosphoribosylamino)uracil + H+ + NADPH -> 5-Amino-6-(5'-phosphoribitylamino)uracil + NADP+ in the cytoplasm. 5-amino-6-(5-phosphoribosylamino)uracil reductase (EC 1.1.1.193), encoded by TM_1828.
- 5-Amino-6-(5'-phosphoribitylamino)uracil + H2O -> 4-(1-D-Ribitylamino)-5-aminouracil + Phosphate in the cytoplasm. pyrimidine phosphatase (EC 3.1.3.-, 3.1.3.104), no gene assigned.